Redox Metabolism;Glyoxalase metabolism in an organism or community that the file does not name
Subsystem of pkno (Chenmengpin/computational-biology), a genome-scale metabolic model of an organism or community that the file does not name. It holds 4 reactions and 4 genes.

1. hydroxyacylglutathione hydrolase, EC 3.1.2.6
   H2O + (R)-S-Lactoylglutathione → Reducedglutathione + H+ + D-Lactate  (cytosol)
   Genes: PKNH_0304400 or PKNH_1305400

2. lactoylglutathione lyase, EC 4.4.1.5
   Reducedglutathione + Methylglyoxal → (R)-S-Lactoylglutathione  (cytosol)
   Genes: PKNH_0911300

3. hydroxyacylglutathione hydrolase (apicoplast)
   H2O + (R)-S-Lactoylglutathione → Reducedglutathione + H+ + D-Lactate  (chloroplast)
   Genes: PKNH_1305400

4. lactoylglutathione lyase (apicoplast)
   Reducedglutathione + Methylglyoxal → (R)-S-Lactoylglutathione  (chloroplast)
   Genes: PKNH_1145800

Genes: PKNH_0304400, PKNH_1305400, PKNH_0911300, PKNH_1145800